Metabolic pathways - Buttiauxella sp. 3AFRM03 (part 9 of 10)
KEGG pathway buf01100
Organism: Buttiauxella sp. 3AFRM03 (Prokaryotes > Bacteria > Enterobacteria > Buttiauxella)
The steps and any description are KEGG's general ones. This genome's genes are matched to them by orthology.

[Further reactions]
- (1R,6S)-1,6-Dihydroxycyclohexa-2,4-diene-1-carboxylate <=> Benzoate. Benzoate + NADPH + H+ + Oxygen <=> (1R,6S)-1,6-Dihydroxycyclohexa-2,4-diene-1-carboxylate + NADP+ (R05622, EC 1.14.12.10). Catalysed by benzoate/toluate 1,2-dioxygenase subunit alpha: D8682_03290; benzoate/toluate 1,2-dioxygenase subunit beta: D8682_03285; benzoate/toluate 1,2-dioxygenase reductase component: D8682_03280.
- Formate <=> CO2. Formate + NAD+ <=> H+ + CO2 + NADH (R00519, EC 1.17.1.9). Catalysed by formate dehydrogenase major subunit: D8682_16805, fdnG (D8682_16810); formate dehydrogenase iron-sulfur subunit: fdxH (D8682_16815); formate dehydrogenase subunit gamma: D8682_16820.
- 4-Guanidinobutanamide <=> 4-Guanidinobutanoate. 4-Guanidinobutanamide + H2O <=> 4-Guanidinobutanoate + Ammonia (R03180, EC 3.5.1.4). Catalysed by amidase: D8682_22135.
- L-Arginine <=> D-Arginine (R00567, EC 5.1.1.10). Catalysed by amino-acid racemase: D8682_19965.
- Indole <=> L-Tryptophan. L-Serine + Indole <=> L-Tryptophan + H2O (R00674, EC 4.2.1.20). Catalysed by tryptophan synthase alpha chain: D8682_03800; tryptophan synthase beta chain: trpB.
- 3-Dehydroshikimate <=> Shikimate. Shikimate + PQQ <=> 3-Dehydroshikimate + PQQH2 (R02415, EC 1.1.5.8). Catalysed by quinate dehydrogenase (quinone): D8682_02485.
- Pyridoxal phosphate <=> Pyridoxamine phosphate. Pyridoxamine phosphate + H2O + Oxygen <=> Pyridoxal phosphate + Ammonia + Hydrogen peroxide (R00277, EC 1.4.3.5). Catalysed by pyridoxamine 5'-phosphate oxidase: pdxH.
- Pyridoxamine phosphate <=> Pyridoxamine. ATP + Pyridoxamine <=> ADP + Pyridoxamine phosphate (R02493, EC 2.7.1.35). Catalysed by pyridoxine kinase: pdxY.
- D-Glucono-1,5-lactone <=> D-Glucose. D-Glucose + Ubiquinone <=> D-Glucono-1,5-lactone + Ubiquinol (R06620, EC 1.1.5.2). Catalysed by quinoprotein glucose dehydrogenase: D8682_11320.
- D-Gluconic acid <=> 6-Phospho-D-gluconate. ATP + D-Gluconic acid <=> ADP + 6-Phospho-D-gluconate (R01737, EC 2.7.1.12). Catalysed by gluconokinase: D8682_16295.
- 2-Dehydro-3-deoxy-D-gluconate <=> (4S)-4,6-Dihydroxy-2,5-dioxohexanoate. 2-Dehydro-3-deoxy-D-gluconate + NAD+ <=> (4S)-4,6-Dihydroxy-2,5-dioxohexanoate + NADH + H+ (R01542, EC 1.1.1.127). Catalysed by 2-dehydro-3-deoxy-D-gluconate 5-dehydrogenase: kduD (D8682_19925), kduD (D8682_25075).
- O-Phospho-L-serine <=> L-Cysteine. O-Phospho-L-serine + Hydrogen sulfide <=> L-Cysteine + Orthophosphate (R07274, EC 2.5.1.47). Catalysed by cysteine synthase: cysK.
- Thiamine <=> Thiamin monophosphate. ATP + Thiamine <=> ADP + Thiamin monophosphate (R02134, EC 2.7.1.89). Catalysed by thiamine kinase: D8682_06495.
- Thymine <=> Thymidine. Thymidine + Orthophosphate <=> Thymine + 2-Deoxy-D-ribose 1-phosphate (R01570, EC 2.4.2.2, 2.4.2.4). Catalysed by thymidine phosphorylase: deoA (D8682_18750); purine/pyrimidine-nucleoside phosphorylase: D8682_10600.
- Thymidine <=> dTMP. ATP + Thymidine <=> ADP + dTMP (R01567, EC 2.7.1.21). Catalysed by thymidine kinase: D8682_26055.
- dTTP <=> dTMP. dTTP + H2O <=> dTMP + Diphosphate (R11323, EC 3.6.1.9, 3.6.1.-). Catalysed by nucleoside triphosphate diphosphatase: D8682_20280; nucleoside triphosphate pyrophosphatase: D8682_17800.
- dTMP <=> Thymine. dTMP + H2O <=> Thymine + 2-Deoxy-D-ribose 1-phosphate (R12956, EC 3.2.2.10). Catalysed by pyrimidine/purine-5'-nucleotide nucleosidase: D8682_20215.
- Thymidine <=> dTMP. dTMP + H2O <=> Thymidine + Orthophosphate (R01569, EC 3.1.3.5, 3.1.3.89, 3.1.3.-). Catalysed by 5'-nucleotidase: D8682_09050; 5'/3'-nucleotidase: surE; 5'-deoxynucleotidase: D8682_22600; pyrimidine 5'-nucleotidase: D8682_18710; 5'-nucleotidase / UDP-sugar diphosphatase: D8682_10045.
- 7,8-Diaminononanoate <=> 8-Amino-7-(carboxyamino)nonanoate. 7,8-Diaminononanoate + CO2 <=> 8-Amino-7-(carboxyamino)nonanoate (R12933, EC 6.3.3.3). Catalysed by dethiobiotin synthetase: bioD.
- 3-Hydroxypimeloyl-CoA <=> 3-Oxopimeloyl-CoA. 3-Hydroxypimeloyl-CoA + NAD+ <=> 3-Oxopimeloyl-CoA + NADH + H+ (R05305, EC 1.1.1.35). Catalysed by 3-hydroxyacyl-CoA dehydrogenase / enoyl-CoA hydratase / 3-hydroxybutyryl-CoA epimerase: fadJ; 3-hydroxyacyl-CoA dehydrogenase / enoyl-CoA hydratase / 3-hydroxybutyryl-CoA epimerase / enoyl-CoA isomerase: fadB.
- 3-Oxopimeloyl-CoA <=> Glutaryl-CoA. 3-Oxopimeloyl-CoA + CoA <=> Glutaryl-CoA + Acetyl-CoA (R05586, EC 2.3.1.16). Catalysed by acetyl-CoA acyltransferase: fadA, fadI.
- Biotin <=> Biotinyl-5'-AMP. ATP + Biotin <=> Diphosphate + Biotinyl-5'-AMP (R01074, EC 6.3.4.15). Catalysed by BirA family transcriptional regulator, biotin operon repressor / biotin---[acetyl-CoA-carboxylase] ligase: birA (D8682_14375).
- Biotinyl-5'-AMP <=> Holo-[carboxylase]. Biotinyl-5'-AMP + Apo-[carboxylase] <=> AMP + Holo-[carboxylase] (R05145, EC 6.3.4.15). Catalysed by BirA family transcriptional regulator, biotin operon repressor / biotin---[acetyl-CoA-carboxylase] ligase: birA.
- (S)-Allantoin <=> (R)(-)-Allantoin (R03925, EC 5.1.99.3). Catalysed by allantoin racemase: D8682_10870.
- Allantoate <=> (S)-Ureidoglycine. Allantoate + H2O <=> (S)-Ureidoglycine + Ammonia + CO2 (R02423, EC 3.5.3.9). Catalysed by allantoate deiminase: hpxK (D8682_10825).
- Urea <=> Urea-1-carboxylate. ATP + Urea + HCO3- <=> ADP + Orthophosphate + Urea-1-carboxylate (R00774, EC 6.3.4.6). Catalysed by urea/guanidine carboxylase: uca (D8682_02585).
- Urea-1-carboxylate <=> CO2. Urea-1-carboxylate + H2O <=> 2 CO2 + 2 Ammonia (R00005, EC 3.5.1.54). Catalysed by allophanate hydrolase: atzF (D8682_02580).
- HCO3- <=> CO2. HCO3- + H+ <=> CO2 + H2O (R10092, EC 4.2.1.1). Catalysed by carbonic anhydrase: D8682_11310; carbonic anhydrase: D8682_17735.
- (S)-Ureidoglycine <=> Glycine. (S)-Ureidoglycine + Glyoxylate <=> Glycine + Oxalureate (R10908, EC 2.6.1.112). Catalysed by (S)-ureidoglycine---glyoxylate transaminase: D8682_10830.
- Starch <=> Dextrin. Starch <=> Dextrin + Maltose (R02112, EC 3.2.1.1). Catalysed by alpha-amylase: D8682_16340.
- Maltodextrin <=> Maltose. Maltodextrin + H2O <=> Maltose (R11262, EC 3.2.1.1). Catalysed by alpha-amylase: D8682_16340.
- Maltose <=> D-Glucose. Maltose + H2O <=> 2 D-Glucose (R00028, EC 3.2.1.20). Catalysed by alpha-glucosidase: D8682_02195, D8682_10550, D8682_23235.
- Maltose <=> D-Glucose. Amylose + n D-Glucose <=> n Maltose (R05196, EC 2.4.1.25). Catalysed by 4-alpha-glucanotransferase: D8682_16965.
- Tetrahydrobiopterin <=> 7,8-Dihydrobiopterin. Tetrahydrobiopterin + NADP+ <=> 7,8-Dihydrobiopterin + NADPH + H+ (R11765, EC 1.5.1.3). Catalysed by dihydrofolate reductase: D8682_19140.
- O-Acetyl-L-serine <=> S-Sulfo-L-cysteine. O-Acetyl-L-serine + Thiosulfate <=> S-Sulfo-L-cysteine + Acetate (R03132, EC 2.5.1.144). Catalysed by S-sulfo-L-cysteine synthase (O-acetyl-L-serine-dependent): cysM (D8682_21900).
- Naringenin 7-O-beta-D-glucoside <=> Naringin. Naringin + H2O <=> Naringenin 7-O-beta-D-glucoside + beta-L-Rhamnose (R13064, EC 3.2.1.40). Catalysed by alpha-L-rhamnosidase: D8682_21915.
- Naringenin <=> Naringenin 7-O-beta-D-glucoside. Naringenin 7-O-beta-D-glucoside + H2O <=> Naringenin + beta-D-Glucose (R13081, EC 3.2.1.21). Catalysed by beta-glucosidase: bglX.
- N-Acetylneuraminate <=> N-Acetyl-D-mannosamine. N-Acetylneuraminate <=> N-Acetyl-D-mannosamine + Pyruvate (R01811, EC 4.1.3.3). Catalysed by N-acetylneuraminate lyase: nanA (D8682_17915).
- L-2,4-Diaminobutanoate <=> 1,3-Diaminopropane. L-2,4-Diaminobutanoate <=> 1,3-Diaminopropane + CO2 (R07650, EC 4.1.1.86). Catalysed by L-2,4-diaminobutyrate decarboxylase: D8682_02355.
- (S)-4-Hydroxymandelonitrile <=> Dhurrin. Dhurrin + H2O <=> (S)-4-Hydroxymandelonitrile + beta-D-Glucose (R10035, EC 3.2.1.21). Catalysed by beta-glucosidase: bglX.
- Galactosylceramide <=> Sulfatide. Sulfatide + H2O <=> Galactosylceramide + Sulfate (R04856, EC 3.1.6.1). Catalysed by arylsulfatase: D8682_09895.
- Reduced FMN <=> FMN. Reduced FMN + NADP+ <=> FMN + NADPH + H+ (R05706, EC 1.5.1.38). Catalysed by FMN reductase: D8682_07465.
- Reduced FMN <=> Prenylated FMNH2. Dimethylallyl phosphate + Reduced FMN <=> Prenylated FMNH2 + Orthophosphate (R11225, EC 2.5.1.129). Catalysed by flavin prenyltransferase: D8682_22495.
- 2-Hydroxyhepta-2,4-dienedioate <=> 2,4-Dihydroxyhept-2-enedioate. 2-Hydroxyhepta-2,4-dienedioate + H2O <=> 2,4-Dihydroxyhept-2-enedioate (R06897, EC 4.2.1.-). Catalysed by 2-oxo-hept-3-ene-1,7-dioate hydratase: hpaH (D8682_01750).
- 2-Oxohept-3-enedioate <=> 2,4-Dihydroxyhept-2-enedioate. 2-Oxohept-3-enedioate + H2O <=> 2,4-Dihydroxyhept-2-enedioate (R04132, EC 4.2.1.-). Catalysed by 2-oxo-hept-3-ene-1,7-dioate hydratase: hpaH.
- L-Ribulose 5-phosphate <=> L-Ribulose. ATP + L-Ribulose <=> ADP + L-Ribulose 5-phosphate (R02439, EC 2.7.1.16). Catalysed by L-ribulokinase: araB.
- S-(Hydroxymethyl)glutathione <=> S-Formylglutathione. S-(Hydroxymethyl)glutathione + NAD+ <=> S-Formylglutathione + NADH + H+ (R06983, EC 1.1.1.284). Catalysed by S-(hydroxymethyl)glutathione dehydrogenase / alcohol dehydrogenase: D8682_03365.
- S-Formylglutathione <=> Formate. S-Formylglutathione + H2O <=> Formate + Glutathione (R00527, EC 3.1.2.12). Catalysed by S-formylglutathione hydrolase: fghA (D8682_23160).
- Molybdoenzyme molybdenum cofactor <=> Guanylyl molybdenum cofactor. Molybdoenzyme molybdenum cofactor + GTP <=> Guanylyl molybdenum cofactor + Diphosphate (R11581, EC 2.7.7.77). Catalysed by molybdenum cofactor guanylyltransferase: mobA (D8682_15400).
- Molybdoenzyme molybdenum cofactor <=> Cytidylyl molybdenum cofactor. Molybdoenzyme molybdenum cofactor + CTP <=> Cytidylyl molybdenum cofactor + Diphosphate (R11582, EC 2.7.7.76). Catalysed by molybdenum cofactor cytidylyltransferase: D8682_23425.
- Ureidoacrylate <=> Aminoacrylate. Ureidoacrylate + H2O <=> Aminoacrylate + Carbamate (R09980, EC 3.5.1.110). Catalysed by ureidoacrylate peracid hydrolase: rutB.
- 5-Oxoproline <=> L-Glutamate. ATP + 5-Oxoproline + 2 H2O <=> ADP + Orthophosphate + L-Glutamate (R00251, EC 3.5.2.9). Catalysed by 5-oxoprolinase (ATP-hydrolysing) subunit A: D8682_20705; 5-oxoprolinase (ATP-hydrolysing) subunit B: pxpB (D8682_22700); 5-oxoprolinase (ATP-hydrolysing) subunit C: D8682_22705.
- Propanoate <=> Propanoyl-CoA. ATP + Propanoate + CoA <=> AMP + Diphosphate + Propanoyl-CoA (R00925, EC 6.2.1.1). Catalysed by acetyl-CoA synthetase: acs.
- Propanoate <=> Propanoyl phosphate. ATP + Propanoate <=> ADP + Propanoyl phosphate (R01353, EC 2.7.2.1, 2.7.2.15). Catalysed by acetate kinase: D8682_22570; propionate kinase: D8682_02415, D8682_19420.
- D-Galactosamine 6-phosphate <=> D-Tagatose 6-phosphate. D-Galactosamine 6-phosphate + H2O <=> D-Tagatose 6-phosphate + Ammonia (R08365, EC 3.5.99.-). Catalysed by D-galactosamine 6-phosphate deaminase/isomerase: D8682_12785, D8682_14275.
- D-Tagatose 6-phosphate <=> D-Tagatose 1,6-bisphosphate. D-Tagatose 6-phosphate + ATP <=> D-Tagatose 1,6-bisphosphate + ADP (R03236, EC 2.7.1.11). Catalysed by 6-phosphofructokinase 1: pfkA; 6-phosphofructokinase 2: D8682_25405.
- D-Tagatose 1,6-bisphosphate <=> D-Glyceraldehyde 3-phosphate. D-Tagatose 1,6-bisphosphate <=> Glycerone phosphate + D-Glyceraldehyde 3-phosphate (R01069, EC 4.1.2.40). Catalysed by tagatose 1,6-diphosphate aldolase GatY/KbaY: kbaY (D8682_12790); D-tagatose-1,6-bisphosphate aldolase subunit GatZ/KbaZ: kbaZ (D8682_12755).
- D-Tagatose 6-phosphate <=> D-Tagatose 1,6-bisphosphate. CTP + D-Tagatose 6-phosphate <=> CDP + D-Tagatose 1,6-bisphosphate (R03237, EC 2.7.1.11). Catalysed by 6-phosphofructokinase 1: pfkA; 6-phosphofructokinase 2: D8682_25405.
- D-Tagatose 6-phosphate <=> D-Tagatose 1,6-bisphosphate. UTP + D-Tagatose 6-phosphate <=> UDP + D-Tagatose 1,6-bisphosphate (R03238, EC 2.7.1.11). Catalysed by 6-phosphofructokinase 1: pfkA; 6-phosphofructokinase 2: D8682_25405.
- D-Tagatose 6-phosphate <=> D-Tagatose 1,6-bisphosphate. ITP + D-Tagatose 6-phosphate <=> IDP + D-Tagatose 1,6-bisphosphate (R03239, EC 2.7.1.11). Catalysed by 6-phosphofructokinase 1: pfkA; 6-phosphofructokinase 2: D8682_25405.
- myo-Inositol 4-phosphate <=> myo-Inositol. myo-Inositol 4-phosphate + H2O <=> myo-Inositol + Orthophosphate (R01186, EC 3.1.3.25). Catalysed by myo-inositol-1(or 4)-monophosphatase: D8682_21460.
- Glycerone <=> Glycerone phosphate. Phosphoenolpyruvate + Glycerone <=> Pyruvate + Glycerone phosphate (R01012, EC 2.7.1.121). Catalysed by phosphoenolpyruvate---glycerone phosphotransferase subunit DhaK: dhaK (D8682_25795); phosphoenolpyruvate---glycerone phosphotransferase subunit DhaL: D8682_25790.
- Glycerone <=> Glycerol. Glycerol + NAD+ <=> Glycerone + NADH + H+ (R01034, EC 1.1.1.6). Catalysed by glycerol dehydrogenase: D8682_14925.
- 4-Aminobutyraldehyde <=> 4-Aminobutanoate. 4-Aminobutyraldehyde + NAD+ + H2O <=> 4-Aminobutanoate + NADH + H+ (R02549, EC 1.2.1.19). Catalysed by aminobutyraldehyde dehydrogenase: patD.
- Putrescine <=> N-Acetylputrescine. Acetyl-CoA + Putrescine <=> CoA + N-Acetylputrescine (R01154, EC 2.3.1.57). Catalysed by diamine N-acetyltransferase: speG (D8682_03900).
- Putrescine <=> 4-Aminobutyraldehyde. Putrescine + 2-Oxoglutarate <=> 4-Aminobutyraldehyde + L-Glutamate (R01155, EC 2.6.1.82). Catalysed by putrescine aminotransferase: ygjG.
- Spermidine <=> 1,3-Diaminopropane + 4-Aminobutyraldehyde. Spermidine + Oxygen + H2O <=> 1,3-Diaminopropane + 4-Aminobutyraldehyde + Hydrogen peroxide (R01914, EC 1.5.99.6). Catalysed by spermidine dehydrogenase: D8682_04225.
- Spermidine <=> 1,3-Diaminopropane + 4-Aminobutyraldehyde. Spermidine + Acceptor + H2O <=> 1,3-Diaminopropane + 4-Aminobutyraldehyde + Reduced acceptor (R01915, EC 1.5.99.6). Catalysed by spermidine dehydrogenase: D8682_04225.
- 3,4-Dihydroxymandelaldehyde <=> 3,4-Dihydroxyphenylethyleneglycol. 3,4-Dihydroxyphenylethyleneglycol + NAD+ <=> 3,4-Dihydroxymandelaldehyde + NADH + H+ (R04880, EC 1.1.1.1). Catalysed by S-(hydroxymethyl)glutathione dehydrogenase / alcohol dehydrogenase: D8682_03365; acetaldehyde dehydrogenase / alcohol dehydrogenase: D8682_26060; alcohol dehydrogenase, propanol-preferring: adhP; alcohol dehydrogenase: fucO (D8682_16765).
- Creatinine <=> N-Methylhydantoin. Creatinine + H2O <=> N-Methylhydantoin + Ammonia (R02922, EC 3.5.4.21). Catalysed by cytosine/creatinine deaminase: D8682_17190.
- N-Methylhydantoin <=> N-Carbamoylsarcosine. ATP + N-Methylhydantoin + 2 H2O <=> ADP + Orthophosphate + N-Carbamoylsarcosine (R03187, EC 3.5.2.14). Catalysed by N-methylhydantoinase A: D8682_02815.
- L-Glutamate 5-semialdehyde <=> L-Glutamate. L-Glutamate 5-semialdehyde + NAD+ + H2O <=> L-Glutamate + NADH + H+ (R00245, EC 1.2.1.88). Catalysed by RHH-type transcriptional regulator, proline utilization regulon repressor / proline dehydrogenase / delta 1-pyrroline-5-carboxylate dehydrogenase: D8682_07180.
- 3'-Phosphoadenylyl sulfate <=> Adenylyl sulfate. 3'-Phosphoadenylyl sulfate + H2O <=> Adenylyl sulfate + Orthophosphate (R00508, EC 3.1.3.7). Catalysed by 3'(2'), 5'-bisphosphate nucleotidase: cysQ (D8682_13105).
- D-Galactose <=> D-Tagatose (R13545, EC 5.3.1.4). Catalysed by L-arabinose isomerase: D8682_16710, D8682_19200.
- Lactose <=> alpha-D-Glucose + D-Galactose. Lactose + H2O <=> alpha-D-Glucose + D-Galactose (R01678, EC 3.2.1.23). Catalysed by beta-galactosidase: D8682_26145; evolved beta-galactosidase subunit alpha: D8682_04315; evolved beta-galactosidase subunit beta: D8682_04310.
- Raffinose <=> Sucrose. Raffinose + H2O <=> D-Galactose + Sucrose (R01103, EC 3.2.1.22). Catalysed by alpha-galactosidase: D8682_21395, D8682_21405.
- Melibiose <=> D-Glucose. Melibiose + H2O <=> D-Galactose + D-Glucose (R01101, EC 3.2.1.22). Catalysed by alpha-galactosidase: D8682_21395, D8682_21405.
- D-Gal alpha 1->6D-Gal alpha 1->6D-Glucose <=> D-Galactose. D-Gal alpha 1->6D-Gal alpha 1->6D-Glucose + H2O <=> D-Galactose + Melibiose (R05549, EC 3.2.1.22). Catalysed by alpha-galactosidase: D8682_21395, D8682_21405.
- Raffinose <=> Stachyose. Stachyose + H2O <=> Raffinose + D-Galactose (R03634, EC 3.2.1.22). Catalysed by alpha-galactosidase: D8682_21395, D8682_21405.
- sn-Glycerol 3-phosphate <=> Glycerone phosphate. sn-Glycerol 3-phosphate + NAD+ <=> Glycerone phosphate + NADH + H+ (R00842, EC 1.1.1.94). Catalysed by glycerol-3-phosphate dehydrogenase (NAD(P)+): D8682_15085.
- sn-Glycerol 3-phosphate <=> Glycerone phosphate. sn-Glycerol 3-phosphate + NADP+ <=> Glycerone phosphate + NADPH + H+ (R00844, EC 1.1.1.94). Catalysed by glycerol-3-phosphate dehydrogenase (NAD(P)+): D8682_15085.
- sn-Glycerol 3-phosphate <=> Glycerol. ATP + Glycerol <=> ADP + sn-Glycerol 3-phosphate (R00847, EC 2.7.1.30). Catalysed by glycerol kinase: D8682_02210, glpK (D8682_15005).
- sn-Glycerol 3-phosphate <=> Glycerone phosphate. sn-Glycerol 3-phosphate + FAD <=> Glycerone phosphate + FADH2 (R00848, EC 1.1.5.3). Catalysed by glycerol-3-phosphate dehydrogenase: D8682_08875, D8682_16950; glycerol-3-phosphate dehydrogenase subunit B: glpB (D8682_08880); glycerol-3-phosphate dehydrogenase subunit C: glpC (D8682_08885).
- sn-Glycerol 3-phosphate <=> 1-Acyl-sn-glycerol 3-phosphate. Acyl phosphate + sn-Glycerol 3-phosphate <=> 1-Acyl-sn-glycerol 3-phosphate + Orthophosphate (R12241, EC 2.3.1.275). Catalysed by acyl phosphate:glycerol-3-phosphate acyltransferase: plsY (D8682_12130).
- 1-Organyl-2-lyso-sn-glycero-3-phosphocholine <=> 1-Radyl-2-acyl-sn-glycero-3-phosphocholine. 1-Radyl-2-acyl-sn-glycero-3-phosphocholine + H2O <=> 1-Organyl-2-lyso-sn-glycero-3-phosphocholine + Carboxylate (R07387, EC 3.1.1.4). Catalysed by phospholipase A1/A2: D8682_14560.
- 1,2-Diacyl-sn-glycerol <=> Phosphatidate. ATP + 1,2-Diacyl-sn-glycerol <=> ADP + Phosphatidate (R02240, EC 2.7.1.107). Catalysed by diacylglycerol kinase (ATP): D8682_14030.
- N-Acetyl-D-glucosamine 6-phosphate <=> D-Glucosamine 6-phosphate. N-Acetyl-D-glucosamine 6-phosphate + H2O <=> D-Glucosamine 6-phosphate + Acetate (R02059, EC 3.5.1.25). Catalysed by N-acetylglucosamine-6-phosphate deacetylase: nagA (D8682_02845), D8682_09040.
- N-Acetyl-D-glucosamine 6-phosphate <=> N-Acetyl-D-mannosamine 6-phosphate (R02087, EC 5.1.3.9). Catalysed by N-acylglucosamine-6-phosphate 2-epimerase: D8682_17925, D8682_20315.
- N-Acetyl-D-glucosamine 6-phosphate <=> N-Acetylmuramic acid 6-phosphate. (R)-Lactate + N-Acetyl-D-glucosamine 6-phosphate <=> N-Acetylmuramic acid 6-phosphate + H2O (R08555, EC 4.2.1.126). Catalysed by N-acetylmuramic acid 6-phosphate etherase: murQ (D8682_21330).
- Phytic acid <=> Inositol 1,2,3,5,6-pentakisphosphate. Phytic acid + H2O <=> Inositol 1,2,3,5,6-pentakisphosphate + Orthophosphate (R03372, EC 3.1.3.26). Catalysed by 4-phytase / acid phosphatase: D8682_18890.
- Lactosylceramide <=> Globotriaosylceramide. H2O + Globotriaosylceramide <=> D-Galactose + Lactosylceramide (R05961, EC 3.2.1.22). Catalysed by alpha-galactosidase: D8682_21395, D8682_21405.
- 4-(4-Deoxy-alpha-D-gluc-4-enuronosyl)-D-galacturonate <=> 5-Dehydro-4-deoxy-D-glucuronate. 4-(4-Deoxy-alpha-D-gluc-4-enuronosyl)-D-galacturonate <=> 2 5-Dehydro-4-deoxy-D-glucuronate (R04382, EC 4.2.2.6). Catalysed by oligogalacturonide lyase: D8682_12310, D8682_19920, D8682_19930.
- 5-Dehydro-4-deoxy-D-glucuronate <=> (4S)-4,6-Dihydroxy-2,5-dioxohexanoate (R04383, EC 5.3.1.17). Catalysed by 4-deoxy-L-threo-5-hexosulose-uronate ketol-isomerase: D8682_20195.
- Digalacturonate <=> 4-Deoxy-L-threo-hex-4-enopyranuronate. Digalacturonate <=> 4-Deoxy-L-threo-hex-4-enopyranuronate + D-Galacturonate (R13198, EC 4.2.2.6). Catalysed by oligogalacturonide lyase: D8682_12310, D8682_19920, D8682_19930.
- 4-Deoxy-L-threo-hex-4-enopyranuronate <=> 5-Dehydro-4-deoxy-D-glucuronate (R13196, EC 4.2.99.25). Catalysed by unsaturated pyranuronate lyase: D8682_12305, D8682_19960.
- Ethanolamine <=> Acetaldehyde. Ethanolamine <=> Acetaldehyde + Ammonia (R00749, EC 4.3.1.7). Catalysed by ethanolamine ammonia-lyase large subunit: eutB (D8682_25645); ethanolamine ammonia-lyase small subunit: eutC (D8682_25650); ethanolamine utilization protein EutA: eutA (D8682_25640).
- CDP-diacylglycerol <=> Phosphatidylglycerophosphate. CDP-diacylglycerol + sn-Glycerol 3-phosphate <=> CMP + Phosphatidylglycerophosphate (R01801, EC 2.7.8.5). Catalysed by CDP-diacylglycerol---glycerol-3-phosphate 3-phosphatidyltransferase: D8682_06055.
- Phosphatidylglycerophosphate <=> Phosphatidylglycerol. Phosphatidylglycerophosphate + H2O <=> Phosphatidylglycerol + Orthophosphate (R02029, EC 3.1.3.27). Catalysed by phosphatidylglycerophosphatase A: D8682_10445; phosphatidylglycerophosphatase B: D8682_03710.
- Cardiolipin <=> Phosphatidylglycerol. 2 Phosphatidylglycerol <=> Cardiolipin + Glycerol (R07390, EC 2.7.8.-). Catalysed by cardiolipin synthase A/B: clsB (D8682_08235), cls (D8682_26105).
- Cardiolipin <=> Phosphatidylglycerol. Phosphatidylglycerol + Phosphatidylethanolamine <=> Cardiolipin + Ethanolamine (R11062, EC 2.7.8.-). Catalysed by cardiolipin synthase C: D8682_06930.
- D-Glucose 6-phosphate <=> D-Glucose. ATP + D-Glucose <=> ADP + D-Glucose 6-phosphate (R00299, EC 2.7.1.2). Catalysed by glucokinase: D8682_22055.
- D-Glucose 6-phosphate <=> D-Fructose 6-phosphate (R00771, EC 5.3.1.9). Catalysed by glucose-6-phosphate isomerase: D8682_14105; glucose-6-phosphate isomerase, archaeal: D8682_19035, D8682_19040.
- Lactosylceramide <=> Glucosylceramide. Lactosylceramide + H2O <=> Glucosylceramide + D-Galactose (R03355, EC 3.2.1.23). Catalysed by beta-galactosidase: D8682_26145.
- Glutathione <=> Cys-Gly. Glutathione + H2O <=> Cys-Gly + L-Glutamate (R00494, EC 3.4.19.13). Catalysed by gamma-glutamyltranspeptidase / glutathione hydrolase: D8682_16270.
- Cys-Gly <=> Glycine + L-Cysteine. Cys-Gly + H2O <=> L-Cysteine + Glycine (R00899, EC 3.4.11.1, 3.4.11.2, 3.4.11.23, 3.4.13.-). Catalysed by leucyl aminopeptidase: D8682_08035, D8682_18405; aminopeptidase N: D8682_07490; dipeptidase D: D8682_10750; PepB aminopeptidase: pepB (D8682_21515).
- Glutathione <=> (5-L-Glutamyl)-L-amino acid. Glutathione + L-Amino acid <=> Cys-Gly + (5-L-Glutamyl)-L-amino acid (R01262, EC 2.3.2.2). Catalysed by gamma-glutamyltranspeptidase / glutathione hydrolase: D8682_16270.
- Glutathione <=> R-S-Glutathione. RX + Glutathione <=> Halide + R-S-Glutathione (R03522, EC 2.5.1.18). Catalysed by glutathione S-transferase: gstA (D8682_03960), D8682_13930, D8682_22540, D8682_23355.
- R-S-Glutathione <=> R-S-Cysteinylglycine. R-S-Glutathione + H2O <=> R-S-Cysteinylglycine + L-Glutamate (R03916, EC 2.3.2.2). Catalysed by gamma-glutamyltranspeptidase / glutathione hydrolase: D8682_16270.
- R-S-Cysteinylglycine <=> S-Substituted L-cysteine. R-S-Cysteinylglycine + H2O <=> S-Substituted L-cysteine + Glycine (R04951, EC 3.4.11.1, 3.4.11.2, 3.4.11.23, 3.4.13.-). Catalysed by leucyl aminopeptidase: D8682_08035, D8682_18405; aminopeptidase N: D8682_07490; dipeptidase D: D8682_10750; PepB aminopeptidase: pepB.
- Glutathione disulfide <=> Glutathione. 2 Glutathione + NADP+ <=> Glutathione disulfide + NADPH + H+ (R00115, EC 1.8.1.7). Catalysed by glutathione reductase (NADPH): D8682_16020.
- Glutathione <=> 5-Oxoproline + Cys-Gly. Glutathione <=> Cys-Gly + 5-Oxoproline (R11861, EC 4.3.2.7). Catalysed by glutathione-specific gamma-glutamylcyclotransferase: D8682_25935.
- Glutathione disulfide <=> Glutathione. Hydrogen peroxide + 2 Glutathione <=> Glutathione disulfide + 2 H2O (R00274, EC 1.11.1.9). Catalysed by glutathione peroxidase: D8682_25475.
- Tetrathionate <=> Thiosulfate. Tetrathionate + 2 e- <=> 2 Thiosulfate (R10150). Catalysed by tetrathionate reductase subunit A: ttrA (D8682_06020); tetrathionate reductase subunit B: ttrB (D8682_06010); tetrathionate reductase subunit C: ttrC (D8682_06015).
- Pyridoxal <=> Pyridoxal phosphate. Pyridoxal phosphate + H2O <=> Pyridoxal + Orthophosphate (R00173, EC 3.1.3.74). Catalysed by pyridoxal phosphatase: D8682_08350; sugar-phosphatase / pyridoxal phosphatase: yigL.
- 4-Hydroxy-2-oxoglutarate <=> Glyoxylate. 4-Hydroxy-2-oxoglutarate <=> Pyruvate + Glyoxylate (R00470, EC 4.1.3.42). Catalysed by 2-dehydro-3-deoxyphosphogluconate aldolase / (4S)-4-hydroxy-2-oxoglutarate aldolase: D8682_04765.
- L-Asparagine <=> L-Aspartate. ATP + L-Aspartate + Ammonia <=> AMP + Diphosphate + L-Asparagine (R00483, EC 6.3.1.1). Catalysed by aspartate--ammonia ligase: D8682_15485.
- L-Asparagine <=> L-Aspartate. L-Asparagine + H2O <=> L-Aspartate + Ammonia (R00485, EC 3.5.1.1). Catalysed by L-asparaginase: D8682_24865; L-asparaginase / beta-aspartyl-peptidase: D8682_23290.
- L-Asparagine <=> L-Aspartate. ATP + L-Aspartate + L-Glutamine + H2O <=> AMP + Diphosphate + L-Asparagine + L-Glutamate (R00578, EC 6.3.5.4). Catalysed by asparagine synthase (glutamine-hydrolysing): D8682_09055.
- ITP <=> IDP. ITP + H2O <=> IDP + Orthophosphate (R00719, EC 3.6.1.73). Catalysed by inosine/xanthosine triphosphatase: D8682_18815.
- ITP <=> IMP. ITP + H2O <=> IMP + Diphosphate (R00720, EC 3.6.1.66). Catalysed by XTP/dITP diphosphohydrolase: D8682_19260; nucleoside triphosphate diphosphatase: D8682_20280.
- ITP <=> IDP. ATP + IDP <=> ADP + ITP (R00722, EC 2.7.4.6). Catalysed by nucleoside-diphosphate kinase: D8682_21565.
- Ethanol <=> Acetaldehyde. Ethanol + NADP+ <=> Acetaldehyde + NADPH + H+ (R00746, EC 1.1.1.2). Catalysed by alcohol dehydrogenase (NADP+): D8682_09655.
- Ethanol <=> Acetaldehyde. Ethanol + NAD+ <=> Acetaldehyde + NADH + H+ (R00754, EC 1.1.1.1). Catalysed by S-(hydroxymethyl)glutathione dehydrogenase / alcohol dehydrogenase: D8682_03365; alcohol dehydrogenase: D8682_25630; acetaldehyde dehydrogenase / alcohol dehydrogenase: D8682_26060; alcohol dehydrogenase, propanol-preferring: adhP; alcohol dehydrogenase: fucO.
- Maltose 6'-phosphate <=> D-Glucose 6-phosphate. H2O + Maltose 6'-phosphate <=> D-Glucose + D-Glucose 6-phosphate (R00838, EC 3.2.1.122). Catalysed by maltose-6'-phosphate glucosidase: D8682_15740, D8682_21545.
- D-Ribose <=> D-Ribose 5-phosphate. ATP + D-Ribose <=> ADP + D-Ribose 5-phosphate (R01051, EC 2.7.1.15). Catalysed by ribokinase: D8682_15445.
- ADP-ribose <=> D-Ribose 5-phosphate. ADP-ribose + H2O <=> AMP + D-Ribose 5-phosphate (R01054, EC 3.6.1.13, 3.6.1.-). Catalysed by ADP-ribose diphosphatase: D8682_12010; ADP compounds hydrolase: nudE (D8682_17045).
- Butanal <=> Butanoyl-CoA. Butanal + CoA + NAD+ <=> Butanoyl-CoA + NADH + H+ (R01172, EC 1.2.1.10). Catalysed by acetaldehyde dehydrogenase / alcohol dehydrogenase: D8682_26060.
- 2-Oxosuccinamate <=> Oxaloacetate. 2-Oxosuccinamate + H2O <=> Oxaloacetate + Ammonia (R00348, EC 3.5.1.3). Catalysed by omega-amidase: D8682_10815.
- Acyl-[acyl-carrier protein] <=> trans-2,3-Dehydroacyl-[acyl-carrier protein]. Acyl-[acyl-carrier protein] + NADP+ <=> trans-2,3-Dehydroacyl-[acyl-carrier protein] + NADPH + H+ (R01404, EC 1.3.1.10). Catalysed by enoyl-[acyl-carrier protein] reductase I: fabI.
- 5-Methylcytosine <=> Thymine. 5-Methylcytosine + H2O <=> Thymine + Ammonia (R01411, EC 3.5.4.1). Catalysed by cytosine/creatinine deaminase: D8682_17190.
- D-Xylose <=> D-Xylulose (R01432, EC 5.3.1.5). Catalysed by xylose isomerase: xylA.
- Cob(I)alamin <=> Cobamide coenzyme. ATP + Cob(I)alamin <=> Triphosphate + Cobamide coenzyme (R01492, EC 2.5.1.154, 2.5.1.17). Catalysed by cob(I)alamin adenosyltransferase: D8682_25810; ethanolamine utilization cobalamin adenosyltransferase: eutT (D8682_25600); cob(I)alamin adenosyltransferase: cobO.
- Deoxycytidine <=> dCMP. dCMP + H2O <=> Deoxycytidine + Orthophosphate (R01664, EC 3.1.3.5, 3.1.3.89, 3.1.3.-). Catalysed by 5'-nucleotidase: D8682_09050; 5'/3'-nucleotidase: surE; 5'-deoxynucleotidase: D8682_22600; pyrimidine 5'-nucleotidase: D8682_18710; 5'-nucleotidase / UDP-sugar diphosphatase: D8682_10045.
- Pyridoxal <=> Pyridoxamine. Pyridoxamine + H2O + Oxygen <=> Pyridoxal + Ammonia + Hydrogen peroxide (R01710, EC 1.4.3.5). Catalysed by pyridoxamine 5'-phosphate oxidase: pdxH.
- Pyridoxal <=> Pyridoxine. Pyridoxine + Oxygen <=> Pyridoxal + Hydrogen peroxide (R01711, EC 1.4.3.5). Catalysed by pyridoxamine 5'-phosphate oxidase: pdxH.
- (R)-S-Lactoylglutathione <=> (R)-Lactate. (R)-S-Lactoylglutathione + H2O <=> Glutathione + (R)-Lactate (R01736, EC 3.1.2.6). Catalysed by hydroxyacylglutathione hydrolase: D8682_07525, D8682_10900.
- 2-Keto-D-gluconic acid <=> D-Gluconic acid. D-Gluconic acid + NADP+ <=> 2-Keto-D-gluconic acid + NADPH + H+ (R01739, EC 1.1.1.215). Catalysed by glyoxylate/hydroxypyruvate/2-ketogluconate reductase: ghrB.
- O-Acetyl-L-homoserine <=> L-Homoserine. Acetyl-CoA + L-Homoserine <=> CoA + O-Acetyl-L-homoserine (R01776, EC 2.3.1.31). Catalysed by homoserine O-succinyltransferase/O-acetyltransferase: D8682_14170.
- Quinate <=> 3-Dehydroquinate. Quinate + PQQ <=> PQQH2 + 3-Dehydroquinate (R01873, EC 1.1.5.8). Catalysed by quinate dehydrogenase (quinone): D8682_02485.
